Cardiolipin Biosynthesis CL(i-13:0/i-13:0/a-17:0/i-21:0) (SMP0057275, PW058196)

Organism: Homo sapiens
Category: Disease

Description:
Cardiolipin (CL) is an important component of the inner mitochondrial membrane where it constitutes about 20% of the total lipid composition. It is essential for the optimal function of numerous enzymes that are involved in mitochondrial energy metabolism. (Wikipedia) Cardiolipin biosynthesis occurs mainly in the mitochondria, but there also exists an alternative synthesis route for CDP-diacylglycerol that takes place in the endoplasmic reticulum. This second route may supplement this pathway. All membrane-localized enzymes are coloured dark green in the image. First, dihydroxyacetone phosphate (or glycerone phosphate) from glycolysis is used by the cytosolic enzyme glycerol-3-phosphate dehydrogenase [NAD(+)] to synthesize sn-glycerol 3-phosphate. Second, the mitochondrial outer membrane enzyme glycerol-3-phosphate acyltransferase esterifies an acyl-group to the sn-1 position of sn-glycerol 3-phosphate to form 1-acyl-sn-glycerol 3-phosphate (lysophosphatidic acid or LPA). Third, the enzyme 1-acyl-sn-glycerol-3-phosphate acyltransferase converts LPA into phosphatidic acid (PA or 1,2-diacyl-sn-glycerol 3-phosphate) by esterifying an acyl-group to the sn-2 position of the glycerol backbone. PA is then transferred to the inner mitochondrial membrane to continue cardiolipin synthesis. Fourth, magnesium-dependent phosphatidate cytidylyltransferase catalyzes the conversion of PA into CDP-diacylglycerol. Fifth, CDP-diacylglycerol--glycerol-3-phosphate 3-phosphatidyltransferase synthesizes phosphatidylglycerophosphate (PGP). Sixth, phosphatidylglycerophosphatase and protein-tyrosine phosphatase dephosphorylates PGP to form phosphatidylglycerol (PG). Last, cardiolipin synthase catalyzes the synthesis of cardiolipin by transferring a phosphatidyl group from a second CDP-diacylglycerol to PG. It requires a divalent metal cation cofactor. Newly synthesized cardiolipins undergo remodeling, a process carried out by the enzyme tafazzin. A mutated tafazzin gene disrupts this post-synthetic remodeling and causes Barth syndrome (BTHS), an X-linked human disease (PMID: 16973164). BTHS patients seem to lack acyl specificity and consequently, many potential cardiolipin species can exist (PMID: 16226238).

Steps:
1. NADH + Dihydroxyacetone phosphate + Hydrogen Ion => NAD + Glycerol 3-phosphate; enzyme: Glycerol-3-phosphate dehydrogenase [NAD(+)], cytoplasmic (GPD1)
2. Isotridecanoyl-CoA + Glycerol 3-phosphate => Coenzyme A + LPA(i-13:0/0:0); enzyme: Glycerol-3-phosphate acyltransferase 1, mitochondrial (GPAM)
3. LPA(i-13:0/0:0) + Isotridecanoyl-CoA => Coenzyme A + PA(i-13:0/i-13:0); enzyme: 1-acyl-sn-glycerol-3-phosphate acyltransferase epsilon (AGPAT5)
4. Cytidine triphosphate + PA(i-13:0/i-13:0) => CDP-DG(i-13:0/i-13:0) + Pyrophosphate; enzyme: Phosphatidate cytidylyltransferase 2 (CDS2); EC 2.7.7.41
5. CDP-DG(i-13:0/i-13:0) + Glycerol 3-phosphate => Cytidine monophosphate + PGP(i-13:0/i-13:0); enzyme: CDP-diacylglycerol--glycerol-3-phosphate 3-phosphatidyltransferase, mitochondrial (PGS1); EC 2.7.8.5
6. Water + PGP(i-13:0/i-13:0) => Phosphate + PG(i-13:0/i-13:0); enzyme: Phosphatidylglycerophosphatase and protein-tyrosine phosphatase 1 (PTPMT1)
7. CDP-DG(a-17:0/i-21:0) + PG(i-13:0/i-13:0) => Cytidine monophosphate + CL(i-13:0/i-13:0/a-17:0/i-21:0); enzyme: Cardiolipin synthase (CRLS1)

Linked pathways:
Glycolysis via Dihydroxyacetone phosphate

Proteins:
Phosphatidate cytidylyltransferase 2 (CDS2, O95674); Cardiolipin synthase (CRLS1, Q9UJA2); CDP-diacylglycerol--glycerol-3-phosphate 3-phosphatidyltransferase, mitochondrial (PGS1, Q32NB8); Glycerol-3-phosphate acyltransferase 1, mitochondrial (GPAM, Q9HCL2); Glycerol-3-phosphate dehydrogenase [NAD(+)], cytoplasmic (GPD1, P21695); Phosphatidylglycerophosphatase and protein-tyrosine phosphatase 1 (PTPMT1, Q8WUK0); 1-acyl-sn-glycerol-3-phosphate acyltransferase epsilon (AGPAT5, Q9NUQ2)

Metabolites:
CDP-DG(a-17:0/i-21:0); CDP-DG(i-13:0/i-13:0); CL(i-13:0/i-13:0/a-17:0/i-21:0); Coenzyme A; Cytidine monophosphate; Cytidine triphosphate; Dihydroxyacetone phosphate; Glycerol 3-phosphate; Hydrogen Ion; Isotridecanoyl-CoA; LPA(i-13:0/0:0); NAD; NADH; PA(i-13:0/i-13:0); PG(i-13:0/i-13:0); PGP(i-13:0/i-13:0); Phosphate; Pyrophosphate; Water

References:
PMID 16678169, PMID 21173190, PMID 22409430, PMID 18238778, PMID 16460752, PMID 24549054, PMID 7772607, PMID 14702039, PMID 17974005